Nitrogen metabolism in Pseudoxanthomonas mexicana CCH9 G4
Subsystem of EMBL GEMs Pseudoxanthomonas mexicana CCH9 G4, a genome-scale metabolic model of Pseudoxanthomonas mexicana CCH9 G4. It holds 8 reactions and 9 genes.
The model file names no subsystems; reactions are grouped by the subsystem or pathway that their identifiers have in BiGG, VMH, KEGG or MetaCyc, so a group may be only a fragment of its pathway.

1. Agmatine deaminase, EC 3.5.3.12
   Agmatine + H2O => H+ + Ammonium + N-Carbamoylputrescine  (cytosol)
   Genes: WP_062356436.1

2. N-carbamoylputrescine amidohydrolase
   2 H+ + 2 H2O + N-Carbamoylputrescine => Bicarbonate + Ammonium + Putrescine  (cytosol)
   Genes: WP_062356445.1

3. Allantoinase, EC 3.5.2.5
   Allantoin + H2O => Allantoate + H+  (cytosol)
   Genes: WP_062355946.1 or WP_062357382.1

4. GLYCL 2, EC 2.1.2.10
   CO2 + 5,10-Methylenetetrahydrofolate + NADH + Ammonium => Glycine + NAD+ + 5,6,7,8-Tetrahydrofolate  (cytosol)
   Genes: WP_062358416.1

5. Nitrate reductase (Ubiquinol-8)
   Ubiquinol-8 [cytosol] + Nitrate [periplasm] => Ubiquinone-8 [cytosol] + H2O [periplasm] + Nitrite [periplasm]
   Genes: WP_062357887.1 and WP_062357889.1 and WP_062357891.1

6. Nitrate reductase (Menaquinol-8) (periplasm), EC 1.7.99.4
   Menaquinol 8 [cytosol] + Nitrate [periplasm] => Menaquinone 8 [cytosol] + H2O [periplasm] + Nitrite [periplasm]
   Genes: WP_062357887.1 and WP_062357889.1 and WP_062357891.1

7. Nitric Oxide reductase (cytochrome b) periplasmic
   Menaquinol 8 [cytosol] + 2 Nitric oxide [periplasm] => Menaquinone 8 [cytosol] + H2O [periplasm] + Nitrous oxide [periplasm]
   Genes: WP_062357906.1

8. Ureidoglycolate hydrolase, EC 3.5.3.19
   2 H+ + H2O + (-)-Ureidoglycolate => CO2 + Glyoxylate + 2 Ammonium  (cytosol)